Vitamin B6 metabolism in Nitratidesulfovibrio vulgaris DP4
Subsystem of Desulfovibrio_1 (cgj-tang/MAMBO_MCMC_run), a genome-scale metabolic model of Nitratidesulfovibrio vulgaris DP4. It holds 9 reactions and 6 genes.
The model file names no subsystems; reactions are grouped by the subsystem or pathway that their identifiers have in BiGG, VMH, KEGG or MetaCyc, so a group may be only a fragment of its pathway.

- H2O + NAD + D-Erythrose4-phosphate → NADH + 2 H+ + 4-Phosphoerythronate in the cytosol_0. D-erythrose 4-phosphate:NAD+ oxidoreductase (EC 1.2.1.72), encoded by (fig|391774.8.peg.2618) or (fig|391774.8.peg.1277).
- NAD + 4-(Phosphonooxy)-threonine ⇌ NADH + H+ + 2-Amino-3-oxo-4-phosphonooxybutyrate in the cytosol_0. NAD-dependent threonine 4-phosphate dehydrogenase (EC 1.1.1.262), encoded by (fig|391774.8.peg.1187) or (fig|391774.8.peg.1187).
- H+ + 2-Amino-3-oxo-4-phosphonooxybutyrate → CO2 + 3-Amino-2-oxopropyl phosphate in the cytosol_0. rxn05116, encoded by fig|391774.8.peg.1187.
- 1-deoxy-D-xylulose5-phosphate + 3-Amino-2-oxopropyl phosphate → 2 H2O + Phosphate + H+ + Pyridoxine phosphate in the cytosol_0. pyridoxine 5'-phosphate synthase (EC 2.6.99.2), encoded by fig|391774.8.peg.1454.
- ATP + Pyridoxol ⇌ ADP + H+ + Pyridoxine phosphate in the cytosol_0. ATP pyridoxine 5 phosphotransferase (EC 2.7.1.-, 2.7.1.35), encoded by fig|391774.8.peg.2428.
- ATP + Pyridoxal ⇌ ADP + Pyridoxal phosphate + H+ in the cytosol_0. ATP:pyridoxal 5'-phosphotransferase (EC 2.7.1.35), encoded by fig|391774.8.peg.2428.
- H2O + 4-(Phosphonooxy)-threonine → Phosphate + 4-Hydroxy-L-threonine in the cytosol_0. O-Phospho-4-hydroxy-L-threonine phospho-lyase (adding water) (EC 4.2.3.1), encoded by fig|391774.8.peg.333.
- ATP + PM ⇌ ADP + H+ + Pyridoxamine phosphate in the cytosol_0. ATP:pyridoxal 5'-phosphotransferase (EC 2.7.1.35), encoded by fig|391774.8.peg.2428.
- L-Glutamine + Glyceraldehyde3-phosphate + D-Ribulose5-phosphate → 3 H2O + Phosphate + Pyridoxal phosphate + L-Glutamate + H+ in the cytosol_0. Pyridoxal 5 phosphate synthase, encoded by unknown gene.

Genes: fig|391774.8.peg.1454, fig|391774.8.peg.2618, fig|391774.8.peg.1277, fig|391774.8.peg.1187, fig|391774.8.peg.2428, fig|391774.8.peg.333